Biotin metabolism in Synechococcus sp. (strain RCC307)
Subsystem of Path2Models BMID000000140568, a genome-scale metabolic model of Synechococcus sp. (strain RCC307). It holds 15 reactions and 9 genes.
The model assigns no subsystems; reactions are grouped by the KEGG pathway of their KEGG reaction, so a group may be only a fragment of its pathway. Arrows are two-way because the pipeline did not curate directions.

- H(+) + AMP + Holo-[carboxylase] <-> biotinyl-5'-AMP + Apo-[carboxylase] in the intracellular. Biotinyl-5'-AMP:apo-[carboxylase] ligase (AMP-forming) (EC 6.3.4.10, 6.3.4.11, 6.3.4.15, 6.3.4.9), encoded by SynRCC307_0656. KEGG R05145.
- H(+) + ATP + biotin <-> diphosphate(3-) + biotinyl-5'-AMP in the intracellular. biotin:CoA ligase (AMP-forming) (EC 6.2.1.11, 6.3.4.10, 6.3.4.11, 6.3.4.15, 6.3.4.9), encoded by SynRCC307_0656. KEGG R01074.
- 2 H(+) + dethiobiotin(1-) + 2 S-adenosyl-L-methionine + 2 e(-) + a sulfur acceptor <-> biotin + 2 5'-deoxyadenosine + 2 L-methionine zwitterion in the intracellular. dethiobiotin:sulfur sulfurtransferase (EC 2.8.1.6), encoded by SynRCC307_0793. KEGG R01078.
- 3 H(+) + dethiobiotin(1-) + ADP + phosphate <-> 7,8-diaminononanoate cation + CO(2) + ATP in the intracellular. 7,8-Diaminononanoate:carbon-dioxide cyclo-ligase (EC 6.3.3.3), encoded by SynRCC307_1927. KEGG R03182.
- H(+) + L-alanine zwitterion + pimeloyl-CoA(5-) <-> 8-amino-7-oxononanoic acid zwitterion + CoA + CO(2) in the intracellular. 6-Carboxyhexanoyl-CoA:L-alanine C-carboxyhexanoyltransferase (decarboxylating) (EC 2.3.1.47), encoded by SynRCC307_1924. KEGG R03210.
- 8-amino-7-oxononanoic acid zwitterion + S-adenosyl-L-methionine <-> 7,8-diaminononanoate cation + S-adenosyl-4-methylthio-2-oxobutanoate in the intracellular. S-Adenosyl-L-methionine:8-amino-7-oxononanoate aminotransferase (EC 2.6.1.62), encoded by SynRCC307_1941. KEGG R03231.
- 8-amino-7-oxononanoic acid zwitterion + CO(2) + holo-[acyl-carrier protein] <-> Pimelyl-[acyl-carrier protein] + L-alanine zwitterion in the intracellular. RXN-11484.c (EC 2.3.1.47), encoded by SynRCC307_1924. KEGG R10124.
- CO(2) + holo-[acyl-carrier protein] + 3-Ketopimeloyl-[acp] methyl ester <-> carboxyacetyl-[acyl-carrier protein] + Glutaryl-[acp] methyl ester in the intracellular. glutaryl-[acp]-methyl-ester:malonyl-[acyl-carrier protein] C-acyltransferase (decarboxylating) (EC 2.3.1.179, 2.3.1.41), encoded by SynRCC307_0131. KEGG R10119.
- H(+) + NADPH + Enoylglutaryl-[acp] methyl ester <-> NADP(+) + Glutaryl-[acp] methyl ester in the intracellular. glutaryl-[acp]-methyl-ester:NADP+ oxidoreductase (EC 1.3.1.10), encoded by SynRCC307_2289. KEGG R10118.
- H(+) + NADPH + 3-Ketoglutaryl-[acp] methyl ester <-> NADP(+) + 3-Hydroxyglutaryl-[acp] methyl ester in the intracellular. 3-hydroxyglutaryl-[acp]-methyl-ester:NADP+ oxidoreductase (EC 1.1.1.100), encoded by SynRCC307_0681. KEGG R10116.
- H2O + Enoylglutaryl-[acp] methyl ester <-> 3-Hydroxyglutaryl-[acp] methyl ester in the intracellular. 3-hydroxyglutaryl-[acp]-methyl-ester hydro-lyase (EC 4.2.1.59), encoded by SynRCC307_1817. KEGG R10117.
- H(+) + NADPH + 3-Ketopimeloyl-[acp] methyl ester <-> NADP(+) + 3-Hydroxypimeloyl-[acp] methyl ester in the intracellular. 3-hydroxypimeloyl-[acp]-methyl-ester:NADP+ oxidoreductase (EC 1.1.1.100), encoded by SynRCC307_0681. KEGG R10120.
- H2O + Enoylpimeloyl-[acp] methyl ester <-> 3-Hydroxypimeloyl-[acp] methyl ester in the intracellular. 3-hydroxypimeloyl-[acp]-methyl-ester hydro-lyase (EC 4.2.1.59), encoded by SynRCC307_1817. KEGG R10121.
- H(+) + NADPH + Enoylpimeloyl-[acp] methyl ester <-> Pimelyl-[acyl-carrier protein] methyl ester + NADP(+) in the intracellular. pimelyl-[acyl-carrier protein]-methyl-ester:NADP+ oxidoreductase (EC 1.3.1.10), encoded by SynRCC307_2289. KEGG R10122.
- CO(2) + holo-[acyl-carrier protein] + 3-Ketoglutaryl-[acp] methyl ester <-> carboxyacetyl-[acyl-carrier protein] + Malonyl-[acp] methyl ester in the intracellular. malonyl-[acyl-carrier protein]-methyl-ester:malonyl-[acyl-carrier protein] C-acyltransferase (EC 2.3.1.179, 2.3.1.41), encoded by SynRCC307_0131. KEGG R10115.